Cardiolipin Biosynthesis CL(14:0/22:6(4Z,7Z,10Z,13Z,16Z,19Z)/22:5(7Z,10Z,13Z,16Z,19Z)/22:6(4Z,7Z,10Z,13Z,16Z,19Z)) (SMP0662031)

Organism: Rattus norvegicus
Category: Metabolite Pathway / Metabolic

Description
Cardiolipin (CL) is an important component of the inner mitochondrial membrane where it constitutes about 20% of the total lipid composition. It is essential for the optimal function of numerous enzymes that are involved in mitochondrial energy metabolism (Wikipedia). Cardiolipin biosynthesis occurs mainly in the mitochondria, but there also exists an alternative synthesis route for CDP-diacylglycerol that takes place in the endoplasmic reticulum. This second route may supplement this pathway. All membrane-localized enzymes are coloured dark green in the image. First, dihydroxyacetone phosphate (or glycerone phosphate) from glycolysis is used by the cytosolic enzyme glycerol-3-phosphate dehydrogenase [NAD(+)] to synthesize sn-glycerol 3-phosphate. Second, the mitochondrial outer membrane enzyme glycerol-3-phosphate acyltransferase esterifies an acyl-group to the sn-1 position of sn-glycerol 3-phosphate to form 1-acyl-sn-glycerol 3-phosphate (lysophosphatidic acid or LPA). Third, the enzyme 1-acyl-sn-glycerol-3-phosphate acyltransferase converts LPA into phosphatidic acid (PA or 1,2-diacyl-sn-glycerol 3-phosphate) by esterifying an acyl-group to the sn-2 position of the glycerol backbone. PA is then transferred to the inner mitochondrial membrane to continue cardiolipin synthesis. Fourth, magnesium-dependent phosphatidate cytidylyltransferase catalyzes the conversion of PA into CDP-diacylglycerol. Fifth, CDP-diacylglycerol--glycerol-3-phosphate 3-phosphatidyltransferase synthesizes phosphatidylglycerophosphate (PGP). Sixth, phosphatidylglycerophosphatase and protein-tyrosine phosphatase dephosphorylates PGP to form phosphatidylglycerol (PG). Last, cardiolipin synthase catalyzes the synthesis of cardiolipin by transferring a phosphatidyl group from a second CDP-diacylglycerol to PG. It requires a divalent metal cation cofactor.

References
PMID 15057822, PMID 22673903, PMID 15489334, PMID 15632090